One subsystem of AGORA 1.03 Eubacterium cylindroides T2-87, a genome-scale metabolic model of Eubacterium cylindroides T2-87: 6 reactions and 2 genes.

1. (S)-3-Hydroxybutanoyl-coa[c] 3-epimerase
   (S)-3-hydroxybutanoyl-CoA(4-) ⇌ (R)-3-hydroxybutanoyl-CoA(4-)  (cytosol)

2. Acetyl-CoA:acetoacetyl-CoA transferase, reversible
   Acetoacetyl-CoA + acetate ⇌ acetoacetate + Acetyl-CoA  (cytosol)
   Genes: unknown gene and g.3100.peg.1840

3. acyl-CoA dehydrogenase (butanoyl-CoA)
   crotonoyl-CoA(4-) + proton + Nicotinamide adenine dinucleotide - reduced → Butanoyl-CoA + Nicotinamide adenine dinucleotide  (cytosol)
   Genes: g.3100.peg.1535

4. Butyryl-CoA:acetate CoA-transferase
   acetate + Butanoyl-CoA → Acetyl-CoA + butyrate  (cytosol)

5. Conversion of crotonoyl-CoA to butyryl-CoA by Bcd-Etf complex
   crotonoyl-CoA(4-) + Oxidized ferredoxin + 2 proton + 2 Nicotinamide adenine dinucleotide - reduced ⇌ Butanoyl-CoA + Reduced ferredoxin + 2 Nicotinamide adenine dinucleotide  (cytosol)

6. Ferredoxin:NAD oxidoreductase, generating a proton motive force
   Reduced ferredoxin [cytosol] + Nicotinamide adenine dinucleotide [cytosol] ⇌ Oxidized ferredoxin [cytosol] + proton [extracellular space] + Nicotinamide adenine dinucleotide - reduced [cytosol]

Subsystem: Butanoate metabolism